One subsystem of EMBL GEMs Streptococcus massiliensis DSM 18628, a genome-scale metabolic model of Streptococcus massiliensis DSM 18628: 4 reactions and 4 genes.
The model file names no subsystems; reactions are grouped by the subsystem or pathway that their identifiers have in BiGG, VMH, KEGG or MetaCyc, so a group may be only a fragment of its pathway.

1. Alanine racemase, EC 5.1.1.1
   L-Alanine ⇌ D-Alanine  (cytosol)
   Genes: WP_018370785.1

2. L-alanine transaminase, EC 2.6.1.2
   2-Oxoglutarate + L-Alanine ⇌ L-Glutamate + Pyruvate  (cytosol)
   Genes: WP_018372154.1

3. Aspartate transaminase, EC 2.6.1.1
   2-Oxoglutarate + L-Aspartate ⇌ L-Glutamate + Oxaloacetate  (cytosol)
   Genes: WP_018371717.1 or WP_018372154.1

4. Asparagine synthase (glutamine-hydrolysing), EC 6.3.5.4
   L-Aspartate + ATP + L-Glutamine + H2O → AMP + L-Asparagine + L-Glutamate + H+ + Diphosphate  (cytosol)
   Genes: WP_018371329.1

Genes: WP_018370785.1, WP_018372154.1, WP_018371329.1, WP_018371717.1

Subsystem: Alanine and Aspartate Metabolism